Lactobacillus fabifermentans T30PCM01 (Tjmoutinho/Lactobacillus): Vitamin B6 metabolism
Organism: Lactiplantibacillus fabifermentans T30PCM01
7 reactions and 6 genes.
The model file names no subsystems; reactions are grouped by the subsystem or pathway that their identifiers have in BiGG, VMH, KEGG or MetaCyc, so a group may be only a fragment of its pathway.

1. D-erythrose 4-phosphate:NAD+ oxidoreductase (rxn01331_c), EC 1.2.1.72
   H2O + NAD + D-Erythrose4-phosphate -> NADH + 2 H+ + 4-Phosphoerythronate  (cytosol)
   Genes: 1400520_._3_._peg_._1957 or 1400520_._3_._peg_._664

2. ATP:pyridoxal 5'-phosphotransferase (rxn00124_c), EC 2.7.1.35
   ATP + Pyridoxal <-> ADP + Pyridoxal phosphate + H+  (cytosol)
   Genes: 1400520_._3_._peg_._737 or 1400520_._3_._peg_._522

3. O-Phospho-4-hydroxy-L-threonine phospho-lyase (adding water) (rxn03446_c), EC 4.2.3.1
   H2O + 4-(Phosphonooxy)-threonine -> Phosphate + 4-Hydroxy-L-threonine  (cytosol)
   Genes: 1400520_._3_._peg_._2383

4. ATP:pyridoxine 5'-phosphotransferase (rxn01396_c), EC 2.7.1.-, 2.7.1.35
   ATP + Pyridoxol <-> ADP + H+ + Pyridoxine phosphate  (cytosol)
   Genes: 1400520_._3_._peg_._737 or 1400520_._3_._peg_._522

5. ATP:pyridoxal 5'-phosphotransferase (rxn01807_c), EC 2.7.1.35
   ATP + PM <-> ADP + H+ + Pyridoxamine phosphate  (cytosol)
   Genes: 1400520_._3_._peg_._737 or 1400520_._3_._peg_._522

6. O-Phospho-4-hydroxy-L-threonine:2-oxoglutarate aminotransferase (rxn03445_c), EC 2.6.1.52
   2-Oxoglutarate + 4-(Phosphonooxy)-threonine <-> L-Glutamate + 2-Oxo-3-hydroxy-4-phosphobutanoate  (cytosol)
   Genes: 1400520_._3_._peg_._185

7. Pyridoxal 5-phosphate synthase (rxn05144_c)
   L-Glutamine + Glyceraldehyde3-phosphate + D-Ribulose5-phosphate -> 3 H2O + Phosphate + Pyridoxal phosphate + L-Glutamate + H+  (cytosol)

Genes: 1400520_._3_._peg_._1957, 1400520_._3_._peg_._664, 1400520_._3_._peg_._737, 1400520_._3_._peg_._522, 1400520_._3_._peg_._2383, 1400520_._3_._peg_._185